Carotenoid biosynthesis - Rhodococcus sp. BH4
KEGG pathway rhbh00906
Organism: Rhodococcus sp. BH4 (Prokaryotes > Bacteria > Actinomycetota > Rhodococcus)
Derived from the reference map by orthology, which does not show that the pathway is active here.
Only part of this genome's gene assignments is listed here.
Class: Metabolism > Metabolism of terpenoids and polyketides

## Reactions
  15-cis-Phytoene => all-trans-Phytofluene. 15-cis-Phytoene + Acceptor <=> all-trans-Phytofluene + Reduced acceptor (R09692, EC 1.3.99.28, 1.3.99.29, 1.3.99.31). Catalysed by phytoene desaturase: A0W34_16935.
  all-trans-Phytofluene => all-trans-zeta-Carotene. all-trans-Phytofluene + Acceptor <=> all-trans-zeta-Carotene + Reduced acceptor (R04787, EC 1.3.99.28, 1.3.99.29, 1.3.99.31). Catalysed by phytoene desaturase: A0W34_16935.
  all-trans-zeta-Carotene => all-trans-Neurosporene. all-trans-zeta-Carotene + Reduced acceptor + Oxygen <=> all-trans-Neurosporene + 2 H2O + Acceptor (R04798, EC 1.3.99.26, 1.3.99.28, 1.3.99.31). Catalysed by phytoene desaturase: A0W34_16935.
  all-trans-Neurosporene => Lycopene. all-trans-Neurosporene + Reduced acceptor + Oxygen <=> Lycopene + Acceptor + 2 H2O (R04800, EC 1.3.99.26, 1.3.99.31). Catalysed by phytoene desaturase: A0W34_16935.
